D-Glutamine and D-glutamate metabolism in Rothia mucilaginosa DY-18
Subsystem of KBase model GCF_000011025.1, a genome-scale metabolic model of Rothia mucilaginosa DY-18. It holds 3 reactions and 3 genes.
The model file names no subsystems; reactions are grouped by the subsystem or pathway that their identifiers have in BiGG, VMH, KEGG or MetaCyc, so a group may be only a fragment of its pathway.

reaction | equation | compartment | EC | gene rule | PMID
UDP-N-acetylmuramate:L-alanine ligase (ADP-forming) | ATP + L-Alanine + UDP-MurNAc → ADP + Phosphate + H+ + UDP-N-acetylmuramoyl-L-alanine | cytosol | 6.3.2.8 | RMDY18_RS05935 | -
UDP-N-acetylmuramoyl-L-alanine:D-glutamate ligase(ADP-forming) | ATP + D-Glutamate + UDP-N-acetylmuramoyl-L-alanine → ADP + Phosphate + H+ + UDP-N-acetylmuramoyl-L-alanyl-D-glutamate | cytosol | 6.3.2.9 | RMDY18_RS05950 | -
glutamate racemase | L-Glutamate ⇌ D-Glutamate | cytosol | 5.1.1.3 | RMDY18_RS05610 | -

Genes: RMDY18_RS05935, RMDY18_RS05950, RMDY18_RS05610